Pathway: Toluene degradation - Rhodopseudomonas palustris BisB5
KEGG pathway rpd00623
Organism: Rhodopseudomonas palustris BisB5 (Prokaryotes > Bacteria > Alphaproteobacteria > Rhodopseudomonas)
Derived from the reference map by orthology, which does not show that the pathway is active here.
Class: Metabolism > Xenobiotics biodegradation and metabolism

[Reactions]
  3-Chloro-2-methyldienelactone => 3-Chloro-2-methylmaleylacetate. 3-Chloro-2-methyldienelactone + H2O <=> 3-Chloro-2-methylmaleylacetate (R09220, EC 3.1.1.45). Catalysed by carboxymethylenebutenolidase: RPD_1304, RPD_3874.
  2-Chloro-5-methyl-cis-dienelactone => 2-Chloro-5-methylmaleylacetate. 2-Chloro-5-methyl-cis-dienelactone + H2O <=> 2-Chloro-5-methylmaleylacetate (R09222, EC 3.1.1.45). Catalysed by carboxymethylenebutenolidase: RPD_1304, RPD_3874.
  2-Chloro-5-methylmaleylacetate => 5-Methylmaleylacetate. 2-Chloro-5-methylmaleylacetate + NADH + H+ <=> 5-Methylmaleylacetate + NAD+ + Hydrochloric acid (R09223, EC 1.3.1.32). Catalysed by maleylacetate reductase: RPD_4409.
  5-Methylmaleylacetate => 2-Methyl-3-oxoadipate. 5-Methylmaleylacetate + NADH + H+ <=> 2-Methyl-3-oxoadipate + NAD+ (R09224, EC 1.3.1.32). Catalysed by maleylacetate reductase: RPD_4409.
